SRR9220113.asm1 (Gibbons-Lab/2021_microbiome_course_data): Pentose phosphate pathway
Organism: an organism or community that the file does not name
15 reactions and 27 genes.
The model file names no subsystems; reactions are grouped by the subsystem or pathway that their identifiers have in BiGG, VMH, KEGG or MetaCyc, so a group may be only a fragment of its pathway.

1. Glucose 6-phosphate dehydrogenase (G6PDH2r), EC 1.1.1.363, 1.1.1.49
   D-Glucose 6-phosphate + NADP+ <-> 6-phospho-D-glucono-1,5-lactone + H+ + NADPH  (cytosol)
   Genes: k141_156_44

2. 6-phosphogluconolactonase (PGL), EC 3.1.1.31
   6-phospho-D-glucono-1,5-lactone + H2O -> 6-Phospho-D-gluconate + H+  (cytosol)
   Genes: k141_127_115 or k141_156_44 or k141_338_6

3. 6-phosphogluconate dehydratase (EDD), EC 4.2.1.12
   6-Phospho-D-gluconate -> 2-Dehydro-3-deoxy-D-gluconate 6-phosphate + H2O  (cytosol)
   Genes: k141_100_7 or k141_156_43 or k141_294_45

4. 2-dehydro-3-deoxy-phosphogluconate aldolase (EDA), EC 4.1.2.14, 4.1.2.55
   2-Dehydro-3-deoxy-D-gluconate 6-phosphate -> Glyceraldehyde 3-phosphate + Pyruvate  (cytosol)
   Genes: k141_156_42 or k141_258_16

5. Transaldolase (TALA), EC 2.2.1.2
   Glyceraldehyde 3-phosphate + Sedoheptulose 7-phosphate <-> D-Erythrose 4-phosphate + D-Fructose 6-phosphate  (cytosol)
   Genes: k141_143_5 or k141_187_2 or k141_6_52

6. Sedoheptulose 1,7-bisphosphate D-glyceraldehyde-3-phosphate-lyase (FBA3), EC 4.1.2.13
   Sedoheptulose 1,7-bisphosphate <-> Dihydroxyacetone phosphate + D-Erythrose 4-phosphate  (cytosol)
   Genes: k141_158_13 or k141_250_41 or k141_263_3 or k141_290_7

7. Transketolase (TKT2), EC 2.2.1.1
   D-Erythrose 4-phosphate + D-Xylulose 5-phosphate <-> D-Fructose 6-phosphate + Glyceraldehyde 3-phosphate  (cytosol)
   Genes: k141_143_6 or k141_29_43

8. Transketolase (TKT1), EC 2.2.1.1
   Alpha-D-Ribose 5-phosphate + D-Xylulose 5-phosphate <-> Glyceraldehyde 3-phosphate + Sedoheptulose 7-phosphate  (cytosol)
   Genes: k141_143_6 or k141_29_43

9. Phosphofructokinase (s7p) (PFK_3), EC 2.7.1.11
   ATP + Sedoheptulose 7-phosphate -> ADP + H+ + Sedoheptulose 1,7-bisphosphate  (cytosol)
   Genes: k141_6_18

10. Sedoheptulose-bisphosphatase (SBP), EC 3.1.3.11, 3.1.3.37
   H2O + Sedoheptulose 1,7-bisphosphate -> Phosphate + Sedoheptulose 7-phosphate  (cytosol)
   Genes: k141_6_27

11. Phosphogluconate dehydrogenase (GND), EC 1.1.1.351, 1.1.1.44
   6-Phospho-D-gluconate + NADP+ -> CO2 + NADPH + D-Ribulose 5-phosphate  (cytosol)
   Genes: k141_248_61 or k141_250_27

12. Ribulose 5-phosphate 3-epimerase (RPE), EC 5.1.3.1
   D-Ribulose 5-phosphate <-> D-Xylulose 5-phosphate  (cytosol)
   Genes: k141_54_116 or k141_91_171 or k141_91_43

13. Ribose-5-phosphate isomerase (RPI), EC 5.3.1.6
   Alpha-D-Ribose 5-phosphate <-> D-Ribulose 5-phosphate  (cytosol)
   Genes: k141_139_13 or k141_54_110

14. Glucose 6 phosphate isomerase (G6PI), EC 5.1.3.15, 5.3.1.9
   D-Glucose 6-phosphate <-> Beta D glucose 6 phosphate  (cytosol)
   Genes: k141_302_2

15. Beta-D-Glucose-6-phosphate NADP+ 1-oxoreductase (G6PBDH), EC 1.1.1.363, 1.1.1.49
   Beta D glucose 6 phosphate + NADP+ -> 6-phospho-D-glucono-1,5-lactone + H+ + NADPH  (cytosol)
   Genes: k141_156_44